Biotin metabolism in Barnesiella intestinihominis (metagenomic species pangenome msp_0059)
Subsystem of Gut microbiome atlas model msp_0059, a genome-scale metabolic model of Barnesiella intestinihominis (metagenomic species pangenome msp_0059). It holds 5 reactions.
The model file names no subsystems; reactions are grouped by the subsystem or pathway that their identifiers have in BiGG, VMH, KEGG or MetaCyc, so a group may be only a fragment of its pathway.

- PPi + Biotinyl-5-AMP -> ATP + H+ + BIOT in the cytosol. Biotin:CoA ligase (AMP-forming) (EC 6.2.1.11, 6.3.4.9, 6.3.4.10, 6.3.4.11, 6.3.4.15), no gene assigned.
- ATP + CO2 + 7-8-Diaminononanoate -> ADP + Phosphate + 3 H+ + Dethiobiotin in the cytosol. 7,8-Diaminononanoate:carbon-dioxide cyclo-ligase (EC 6.3.3.3), no gene assigned.
- L-Alanine + H+ + Pimeloyl-CoA -> CoA + CO2 + 8-Amino-7-oxononanoate in the cytosol. 6-Carboxyhexanoyl-CoA:L-alanine C-carboxyhexanoyltransferase (EC 2.3.1.47), no gene assigned.
- 7-8-Diaminononanoate + S-Adenosyl-4-methylthio-2-oxobutanoate -> S-Adenosyl-L-methionine + 8-Amino-7-oxononanoate in the cytosol. S-Adenosyl-L-methionine:8-amino-7-oxononanoate aminotransferase (EC 2.6.1.62), no gene assigned.
- Biotinyl-5-AMP + Apo-[carboxylase] -> AMP + Holo-[carboxylase] in the cytosol. Biotinyl-5'-AMP:apo-[carboxylase] ligase (AMP-forming) (EC 6.3.4.9, 6.3.4.10, 6.3.4.11, 6.3.4.15), no gene assigned.